KBase model GCF_000195775.1: Reactions with no subsystem (part 2 of 2)
Organism: Rhodopseudomonas palustris CGA009
241 reactions and 224 genes.

115. 10-methyl-trans-dodec-2-enoyl-ACP:NADP+ oxidoreductase (A-specific), EC 1.3.1.0
   NADPH + H+ + 10-methyl-trans-dodec-2-enoyl-ACP => NADP + 10-methyl-dodecanoyl-ACP  (cytosol)
   Genes: TX73_RS09465

116. 10-methyl-dodecanoyl-ACP:malonyl-[acyl-carrier-protein] C-acyltransferase (decarboxylating), EC 2.3.1.0
   Malonyl-acyl-carrierprotein- + 10-methyl-dodecanoyl-ACP => CO2 + ACP + 12-methyl-3-oxo-tetra-decanoyl-ACP  (cytosol)
   Genes: TX73_RS15670 and TX73_RS06615 and TX73_RS10295 and TX73_RS13995

117. 12-methyl-3-oxo-tetra-decanoyl-ACP:NADP+ oxidoreductase, EC 1.1.1.0
   NADPH + H+ + 12-methyl-3-oxo-tetra-decanoyl-ACP <=> NADP + 12-methyl-3-hydroxy-tetra-decanoyl-ACP  (cytosol)
   Genes: TX73_RS08865 and TX73_RS14100 and TX73_RS16855 and TX73_RS23485 and TX73_RS15685 and TX73_RS23785 and TX73_RS17225 and TX73_RS18135 and TX73_RS18140 and TX73_RS20660

118. 12-methyl-3-hydroxy-tetra-decanoyl-ACP hydro-lyase, EC 4.2.1.0
   12-methyl-3-hydroxy-tetra-decanoyl-ACP => H2O + 12-methyl-trans-tetra-dec-2-enoyl-ACP  (cytosol)

119. 12-methyl-trans-tetra-dec-2-enoyl-ACP:NAD+ oxidoreductase (A-specific), EC 1.3.1.0
   NADH + H+ + 12-methyl-trans-tetra-dec-2-enoyl-ACP => NAD + 12-methyl-tetra-decanoyl-ACP  (cytosol)
   Genes: TX73_RS06125 and TX73_RS23340 and TX73_RS02215

120. 12-methyl-tetra-decanoyl-ACP:malonyl-[acyl-carrier-protein] C-acyltransferase (decarboxylating), EC 2.3.1.0
   Malonyl-acyl-carrierprotein- + 12-methyl-tetra-decanoyl-ACP => CO2 + ACP + 14-methyl-3-oxo-hexa-decanoyl-ACP  (cytosol)
   Genes: TX73_RS15670 and TX73_RS13995 and TX73_RS06615 and TX73_RS10295

121. 14-methyl-3-oxo-hexa-decanoyl-ACP:NADP+ oxidoreductase, EC 1.1.1.0
   NADPH + H+ + 14-methyl-3-oxo-hexa-decanoyl-ACP <=> NADP + 14-methyl-3-hydroxy-hexa-decanoyl-ACP  (cytosol)
   Genes: TX73_RS08865 and TX73_RS14100 and TX73_RS23485 and TX73_RS16855 and TX73_RS15685 and TX73_RS23785 and TX73_RS17225 and TX73_RS18135 and TX73_RS18140 and TX73_RS20660

122. 14-methyl-3-hydroxy-hexa-decanoyl-ACP hydro-lyase, EC 4.2.1.0
   14-methyl-3-hydroxy-hexa-decanoyl-ACP => H2O + 14-methyl-trans-hexa-dec-2-enoyl-ACP  (cytosol)

123. 14-methyl-trans-hexa-dec-2-enoyl-ACP:NADP+ oxidoreductase (A-specific), EC 1.3.1.0
   NADPH + H+ + 14-methyl-trans-hexa-dec-2-enoyl-ACP => NADP + 14-methyl-hexa-decanoyl-ACP  (cytosol)
   Genes: TX73_RS09465

124. 14-methyl-trans-hexa-dec-2-enoyl-ACP:NAD+ oxidoreductase (A-specific), EC 1.3.1.0
   NADH + H+ + 14-methyl-trans-hexa-dec-2-enoyl-ACP => NAD + 14-methyl-hexa-decanoyl-ACP  (cytosol)
   Genes: TX73_RS06125 and TX73_RS23340 and TX73_RS02215

125. 12-methyl-trans-tetra-dec-2-enoyl-ACP:NADP+ oxidoreductase (A-specific), EC 1.3.1.0
   NADPH + H+ + 12-methyl-trans-tetra-dec-2-enoyl-ACP => NADP + 12-methyl-tetra-decanoyl-ACP  (cytosol)
   Genes: TX73_RS09465

126. 10-methyl-trans-dodec-2-enoyl-ACP:NAD+ oxidoreductase (A-specific), EC 1.3.1.0
   NADH + H+ + 10-methyl-trans-dodec-2-enoyl-ACP => NAD + 10-methyl-dodecanoyl-ACP  (cytosol)
   Genes: TX73_RS06125 and TX73_RS23340 and TX73_RS02215

127. 8-methyl-trans-dec-2-enoyl-ACP:NADP+ oxidoreductase (A-specific), EC 1.3.1.0
   NADPH + H+ + 8-methyl-trans-dec-2-enoyl-ACP => NADP + 8-methyl-decanoyl-ACP  (cytosol)
   Genes: TX73_RS09465

128. 6-methyl-trans-oct-2-enoyl-ACP:NADP+ oxidoreductase (A-specific), EC 1.3.1.0
   NADPH + H+ + 6-methyl-trans-oct-2-enoyl-ACP => NADP + 6-methyl-octanoyl-ACP  (cytosol)
   Genes: TX73_RS09465

129. 4-methyl-trans-hex-2-enoyl-ACP:NAD+ oxidoreductase (A-specific), EC 1.3.1.0
   NADH + H+ + 4-methyl-trans-hex-2-enoyl-ACP => NAD + 4-methyl-hexanoyl-ACP  (cytosol)
   Genes: TX73_RS06125 and TX73_RS23340 and TX73_RS02215

130. anteisoheptadecanoyl-lipoteichoic acid synthesis (n=24), linked, N-acetylglucosamine substituted, EC 2.7.8.-
   24 UDP-N-acetylglucosamine + Anteisoheptadecanoyllipoteichoic acid (n=24), linked, unsubstituted <=> 24 UDP + Anteisoheptadecanoyllipoteichoic acid (n=24), linked, N-acetyl-D-glucosamine  (cytosol)
   Genes: TX73_RS20325

131. citrate hydroxymutase, EC 4.2.1.3
   Citrate <=> Isocitrate  (cytosol)
   Genes: TX73_RS01035

132. carbamate hydro-lyase, EC 4.2.1.104
   H2O + Cyanate => Carbamate  (cytosol)
   Genes: TX73_RS10775

133. DNA replication
   => DNA replication  (cytosol)
   Genes: TX73_RS13250 and TX73_RS00005 and TX73_RS17965 and TX73_RS14175 and TX73_RS00930 and TX73_RS14540 and TX73_RS14910 and TX73_RS22940 and TX73_RS12670 and TX73_RS03180 and TX73_RS14535 and TX73_RS15930 and TX73_RS13805 and TX73_RS06565 and TX73_RS14360 and TX73_RS17900 and TX73_RS00010 and TX73_RS00020 and TX73_RS01500

134. aminopeptidase, EC 3.4.13.18
   H2O + gly-asp-L <=> Glycine + L-Aspartate  (cytosol)
   Genes: TX73_RS02010 or TX73_RS15610 or TX73_RS18820

135. Gly-Phe aminopeptidase, EC 3.4.11.2
   H2O + Gly-Phe <=> Glycine + L-Phenylalanine  (cytosol)
   Genes: TX73_RS02010 or TX73_RS15610 or TX73_RS18820

136. aminopeptidase, EC 3.4.13.18
   H2O + L-alanylglycine <=> Glycine + L-Alanine  (cytosol)
   Genes: TX73_RS02010 or TX73_RS15610 or TX73_RS18820

137. Gly-Try aminopeptidase, EC 3.4.11.2
   H2O + Gly-Tyr <=> Glycine + L-Tyrosine  (cytosol)
   Genes: TX73_RS02010 or TX73_RS15610 or TX73_RS18820

138. aminopeptidase, EC 3.4.13.18
   H2O + Gly-Gln <=> Glycine + L-Glutamine  (cytosol)
   Genes: TX73_RS02010 or TX73_RS15610 or TX73_RS18820

139. Gly-Cys aminopeptidase, EC 3.4.11.2
   H2O + Gly-Cys <=> Glycine + L-Cysteine  (cytosol)
   Genes: TX73_RS02010 or TX73_RS15610 or TX73_RS18820

140. methionyl aminopeptidase
   H2O + gly-glu-L <=> L-Glutamate + Glycine  (cytosol)
   Genes: TX73_RS02010 or TX73_RS15610 or TX73_RS18820

141. 10-Formyltetrahydrofolate:L-glutamate ligase (ADP-forming), EC 6.3.2.12, 6.3.2.17
   ATP + L-Glutamate + 10-Formyltetrahydrofolate => ADP + Phosphate + H+ + 10-Formyl-THF-L-glutamate  (cytosol)
   Genes: TX73_RS00375

142. methionyl aminopeptidase
   H2O + ala-L-glu-L <=> L-Glutamate + L-Alanine  (cytosol)
   Genes: TX73_RS02010 or TX73_RS15610 or TX73_RS18820

143. 4-Hydroxy-L-glutamate:2-oxoglutarate aminotransferase, EC 2.6.1.23
   2-Oxoglutarate + 4-Hydroxy-L-glutamate <=> L-Glutamate + 4-Hydroxy-2-oxoglutarate  (cytosol)
   Genes: TX73_RS22075 and TX73_RS12755 and TX73_RS00540

144. gamma-glutamyltranspeptidase family protein, EC 2.3.2.2
   L-Glutamate + H+ + L-3-Cyanoalanine => H2O + CO2 + gamma-Glutamyl-3-aminopropiononitrile  (cytosol)
   Genes: TX73_RS11885 and TX73_RS04005 and TX73_RS00130 and TX73_RS22540

145. Hydrogenobyrinate  <=> Hydrogenobyrinate a,c diamide
   H2O + 2 ATP + 2 L-Glutamine + Hydrogenobyrinate <=> 2 ADP + PPi + 2 L-Glutamate + H+ + Hydrogenobyrinate diamide  (cytosol)
   Genes: TX73_RS20790

146. methionyl aminopeptidase
   H2O + ala-L-Thr-L <=> L-Alanine + L-Threonine  (cytosol)
   Genes: TX73_RS02010 or TX73_RS15610 or TX73_RS18820

147. aminopeptidase, EC 3.4.13.18
   H2O + Ala-Gln <=> L-Alanine + L-Glutamine  (cytosol)
   Genes: TX73_RS02010 or TX73_RS15610 or TX73_RS18820

148. aminopeptidase, EC 3.4.13.18
   H2O + ala-L-asp-L <=> L-Alanine + L-Aspartate  (cytosol)
   Genes: TX73_RS02010 or TX73_RS15610 or TX73_RS18820

149. aminopeptidase, EC 3.4.13.18
   H2O + Ala-His <=> L-Alanine + L-Histidine  (cytosol)
   Genes: TX73_RS02010 or TX73_RS15610 or TX73_RS18820

150. methionyl aminopeptidase
   H2O + H+ + met-L-ala-L <=> L-Alanine + L-Methionine  (cytosol)
   Genes: TX73_RS02010 or TX73_RS15610 or TX73_RS18820

151. aminopeptidase, EC 3.4.13.18
   H2O + Gly-Met <=> Glycine + L-Methionine  (cytosol)
   Genes: TX73_RS02010 or TX73_RS15610 or TX73_RS18820

152. Gly-Leu aminopeptidase, EC 3.4.11.2
   H2O + Gly-Leu <=> Glycine + L-Leucine  (cytosol)
   Genes: TX73_RS02010 or TX73_RS15610 or TX73_RS18820

153. methionyl aminopeptidase
   H2O + gly-asn-L <=> Glycine + L-Asparagine  (cytosol)
   Genes: TX73_RS02010 or TX73_RS15610 or TX73_RS18820

154. Methyltransferase, EC 2.1.1.-
   S-Adenosyl-homocysteine + H+ + 5-Methyltetrahydropteroyltri-L-glutamate <=> S-Adenosyl-L-methionine + Tetrahydropteroyltri-L-glutamate  (cytosol)
   Genes: TX73_RS12210 and TX73_RS11115

155. Spermidine synthase
   S-Adenosyl-L-methionine + Putrescine => CO2 + 5-Methylthioadenosine + Spermidine  (cytosol)

156. S-Adenosyl-L-methionine hydrolase, EC 3.3.1.2
   H+ + 5-Methylthioadenosine + L-Homoserine => H2O + S-Adenosyl-L-methionine  (cytosol)

157. rxn11940
   H2O + NAD + Mg-Protoporphyrin IX 13-monomethyl ester <=> NADH + H+ + 13(1)-Hydroxy-Mg-protoporphyrin IX 13-monomethyl ester  (cytosol)
   Genes: TX73_RS08515 and TX73_RS10280

158. rxn11941
   NAD + 13(1)-Hydroxy-Mg-protoporphyrin IX 13-monomethyl ester <=> NADH + H+ + 13(1)-Oxo-Mg-protoporphyrin IX 13-monomethyl ester  (cytosol)
   Genes: TX73_RS08515 and TX73_RS10280

159. rxn11942
   NAD + 13(1)-Oxo-Mg-protoporphyrin IX 13-monomethyl ester <=> NADH + 2 H+ + Divinylprotochlorophyllide  (cytosol)
   Genes: TX73_RS08515 and TX73_RS10280

160. 14-methyl-trans-pentadec-2-enoyl-ACP:NADP+ oxidoreductase (A-specific), EC 1.3.1.0
   NADPH + H+ + 14-methyl-trans-pentadec-2-enoyl-ACP => NADP + 14-methyl-pentadecanoyl-ACP  (cytosol)
   Genes: TX73_RS09465

161. 10-methyl-trans-undec-2-enoyl-ACP:NADP+ oxidoreductase (A-specific), EC 1.3.1.0
   NADPH + H+ + 10-methyl-trans-undec-2-enoyl-ACP => NADP + 10-methyl-undecanoyl-ACP  (cytosol)
   Genes: TX73_RS09465

162. 10-methyl-undecanoyl-ACP:malonyl-[acyl-carrier-protein] C-acyltransferase (decarboxylating), EC 2.3.1.0
   Malonyl-acyl-carrierprotein- + 10-methyl-undecanoyl-ACP => CO2 + ACP + 12-methyl-3-oxo-tridecanoyl-ACP  (cytosol)
   Genes: TX73_RS15670 and TX73_RS13995 and TX73_RS06615 and TX73_RS10295

163. 12-methyl-3-oxo-tridecanoyl-ACP:NADP+ oxidoreductase, EC 1.1.1.0
   NADPH + H+ + 12-methyl-3-oxo-tridecanoyl-ACP <=> NADP + 12-methyl-3-hydroxy-tridecanoyl-ACP  (cytosol)
   Genes: TX73_RS08865 and TX73_RS14100 and TX73_RS23485 and TX73_RS16855 and TX73_RS15685 and TX73_RS23785 and TX73_RS17225 and TX73_RS18135 and TX73_RS18140 and TX73_RS20660

164. NAD kinase (dTTP), EC 2.7.1.23
   NAD + TTP <=> NADP + H+ + dTDP  (cytosol)
   Genes: TX73_RS17210

165. palmitoyl-lipoteichoic acid synthesis (n=24), linked, N-acetylglucosamine substituted, EC 2.7.8.-
   24 UDP-N-acetylglucosamine + Palmitoyllipoteichoic acid (n=24), linked, unsubstituted <=> 24 UDP + Palmitoyllipoteichoic acid (n=24), linked, N-acetyl-D-glucosamine  (cytosol)
   Genes: TX73_RS20325

166. methionyl aminopeptidase
   H2O + gly-pro-L => Glycine + L-Proline  (cytosol)
   Genes: TX73_RS02010 or TX73_RS15610 or TX73_RS18820

167. (S)-2-methylbutanoyl-CoA:oxygen 2,3-oxidoreductase, EC 1.3.99.2
   O2 + 2 2-Methylbutyryl-CoA => 2 H2O + 2 Tiglyl-CoA  (cytosol)
   Genes: (TX73_RS08725 and TX73_RS08730 and TX73_RS03370 and TX73_RS08720) or (TX73_RS11755 and TX73_RS03815 and TX73_RS10890 and TX73_RS02490 and TX73_RS23265 and TX73_RS08220)

168. FACOAL150(anteiso), EC 6.2.1.3
   ATP + CoA + fa4 => PPi + AMP + fa4coa  (cytosol)
   Genes: TX73_RS18675 and TX73_RS03830 and TX73_RS06980 and TX73_RS01140 and TX73_RS10935 and TX73_RS21760 and TX73_RS16830 and TX73_RS22550 and TX73_RS23480 and TX73_RS18970 and TX73_RS13865 and TX73_RS20610 and TX73_RS10915

169. 8-methyl-trans-non-2-enoyl-ACP:NADP+ oxidoreductase (A-specific), EC 1.3.1.0
   NADPH + H+ + 8-methyl-trans-non-2-enoyl-ACP => NADP + 8-methyl-nonanoyl-ACP  (cytosol)
   Genes: TX73_RS09465

170. 8-methyl-nonanoyl-ACP:malonyl-[acyl-carrier-protein] C-acyltransferase (decarboxylating), EC 2.3.1.0
   Malonyl-acyl-carrierprotein- + 8-methyl-nonanoyl-ACP => CO2 + ACP + 10-methyl-3-oxo-undecanoyl-ACP  (cytosol)
   Genes: TX73_RS15670 and TX73_RS06615 and TX73_RS10295 and TX73_RS13995

171. 10-methyl-3-oxo-undecanoyl-ACP:NADP+ oxidoreductase, EC 1.1.1.0
   NADPH + H+ + 10-methyl-3-oxo-undecanoyl-ACP <=> NADP + 10-methyl-3-hydroxy-undecanoyl-ACP  (cytosol)
   Genes: TX73_RS16855 and TX73_RS08865 and TX73_RS23485 and TX73_RS14100 and TX73_RS15685 and TX73_RS23785 and TX73_RS17225 and TX73_RS18135 and TX73_RS18140 and TX73_RS20660

172. 6-methyl-trans-hept-2-enoyl-ACP:NADP+ oxidoreductase (A-specific), EC 1.3.1.0
   NADPH + H+ + 6-methyl-trans-hept-2-enoyl-ACP => NADP + 6-methyl-heptanoyl-ACP  (cytosol)
   Genes: TX73_RS09465

173. 6-methyl-heptanoyl-ACP:malonyl-[acyl-carrier-protein] C-acyltransferase (decarboxylating), EC 2.3.1.0
   Malonyl-acyl-carrierprotein- + 6-methyl-heptanoyl-ACP => CO2 + ACP + 8-methyl-3-oxo-nonanoyl-ACP  (cytosol)
   Genes: TX73_RS15670 and TX73_RS13995 and TX73_RS06615 and TX73_RS10295

174. 8-methyl-3-oxo-nonanoyl-ACP:NADP+ oxidoreductase, EC 1.1.1.0
   NADPH + H+ + 8-methyl-3-oxo-nonanoyl-ACP <=> NADP + 8-methyl-3-hydroxy-nonanoyl-ACP  (cytosol)
   Genes: TX73_RS16855 and TX73_RS14100 and TX73_RS23485 and TX73_RS08865 and TX73_RS15685 and TX73_RS23785 and TX73_RS17225 and TX73_RS18135 and TX73_RS18140 and TX73_RS20660

175. anteisopentadecanoyl-lipoteichoic acid synthesis (n=24), linked, N-acetylglucosamine substituted, EC 2.7.8.-
   24 UDP-N-acetylglucosamine + Anteisopentadecanoyllipoteichoic acid (n=24), linked, unsubstituted <=> 24 UDP + Anteisopentadecanoyllipoteichoic acid (n=24), linked, N-acetyl-D-glucosamine  (cytosol)
   Genes: TX73_RS20325

176. NCAIR synthetase and NCAIR mutase
   ATP + H2CO3 + AIR => ADP + Phosphate + H+ + 5'-Phosphoribosyl-4-carboxy-5-aminoimidazole  (cytosol)
   Genes: TX73_RS21300 and TX73_RS21305

177. FMN-dependent monooxygenase (hexanesulfonate)
   O2 + FMNH2 + hexanesulfonate => H2O + FMN + H+ + Sulfite + hexanal  (cytosol)
   Genes: TX73_RS13325

178. 14-methyl-trans-pentadec-2-enoyl-ACP:NAD+ oxidoreductase (A-specific), EC 1.3.1.0
   NADH + H+ + 14-methyl-trans-pentadec-2-enoyl-ACP => NAD + 14-methyl-pentadecanoyl-ACP  (cytosol)
   Genes: TX73_RS06125 and TX73_RS23340 and TX73_RS02215

179. 4-amino-5-hydroxymethyl-2-methylpyrimidine synthetase
   H2O + AIR <=> 0.5 O2 + Phosphate + H+ + Glycolaldehyde + Toxopyrimidine  (cytosol)
   Genes: TX73_RS18270

180. Acetyl-CoA:carbon-dioxide ligase (ADP-forming), EC 6.4.1.2
   Acetyl-CoA + Carboxybiotin-carboxyl-carrier protein => Malonyl-CoA + Holo-[carboxylase]  (cytosol)
   Genes: TX73_RS00370 and TX73_RS02635

181. 10-methyl-trans-undec-2-enoyl-ACP:NAD+ oxidoreductase (A-specific), EC 1.3.1.0
   NADH + H+ + 10-methyl-trans-undec-2-enoyl-ACP => NAD + 10-methyl-undecanoyl-ACP  (cytosol)
   Genes: TX73_RS06125 and TX73_RS23340 and TX73_RS02215

182. 6-methyl-trans-hept-2-enoyl-ACP:NAD+ oxidoreductase (A-specific), EC 1.3.1.0
   NADH + H+ + 6-methyl-trans-hept-2-enoyl-ACP => NAD + 6-methyl-heptanoyl-ACP  (cytosol)
   Genes: TX73_RS06125 and TX73_RS23340 and TX73_RS02215

183. guanylate kinase (GMP:dATP)
   H+ + dATP + GMP <=> GDP + dADP  (cytosol)
   Genes: TX73_RS03550 and TX73_RS15655

184. RNA transcription
   => RNA transcription  (cytosol)
   Genes: TX73_RS03270 and TX73_RS16670 and TX73_RS18650 and TX73_RS16665 and TX73_RS06065 and TX73_RS02270 and TX73_RS01250 and TX73_RS13775 and TX73_RS06570 and TX73_RS16460

185. Ferrocytochrome-c:oxygen oxidoreductase, EC 1.7.2.1, 1.9.3.1
   O2 + 4 H+ + 4 Cytochrome c2+ <=> 2 H2O + 4 Cytochrome c3+  (cytosol)
   Genes: TX73_RS04285 or TX73_RS00085 or TX73_RS04290 or TX73_RS00090 or TX73_RS00095 or TX73_RS00100 or TX73_RS04310

186. aldehyde dehydrogenase (aminoacetaldehyde, NAD)
   H2O + NAD + Aminoacetaldehyde => NADH + Glycine + 2 H+  (cytosol)
   Genes: TX73_RS08610 and TX73_RS10970 and TX73_RS06160

187. aminopeptidase, EC 3.4.13.18
   H2O + Ala-Leu => L-Alanine + L-Leucine  (cytosol)
   Genes: TX73_RS02010 or TX73_RS15610 or TX73_RS18820

188. FACOAL170(anteiso), EC 6.2.1.3
   ATP + CoA + fa12 => PPi + AMP + fa12coa  (cytosol)
   Genes: TX73_RS18675 and TX73_RS06980 and TX73_RS20610 and TX73_RS10935 and TX73_RS01140 and TX73_RS21760 and TX73_RS16830 and TX73_RS23480 and TX73_RS18970 and TX73_RS13865 and TX73_RS22550 and TX73_RS03830 and TX73_RS10915

189. 2-octaprenyl-6-methoxyphenol hydroxylase
   O2 + 2-Octaprenyl-6-methoxyphenol => H2O + 2-Octaprenyl-6-methoxy-1,4-benzoquinone  (cytosol)
   Genes: TX73_RS13645

190. Protein biosynthesis
   => Protein biosynthesis  (cytosol)
   Genes: TX73_RS01245 and TX73_RS15705 and TX73_RS00180 and TX73_RS16500 and TX73_RS03290 and TX73_RS15700 and TX73_RS16575 and TX73_RS16510 and TX73_RS13170 and TX73_RS14555 and TX73_RS14180 and TX73_RS16515 and TX73_RS16675 and TX73_RS16545 and TX73_RS16455 and TX73_RS02560 and TX73_RS01260 and TX73_RS16535 and TX73_RS05745 and TX73_RS22325 and TX73_RS10190 and TX73_RS20205 and TX73_RS16680 and TX73_RS16580 and TX73_RS19635 and TX73_RS15955 and TX73_RS06010 and TX73_RS15525 and TX73_RS03215 and TX73_RS24730 and TX73_RS02725 and TX73_RS16470 and TX73_RS14135 and TX73_RS15865 and TX73_RS03275 and TX73_RS16530 and TX73_RS08095 and TX73_RS00815 and TX73_RS05365 and TX73_RS16600 and TX73_RS16495 and TX73_RS20430 and TX73_RS02245 and TX73_RS16690 and TX73_RS16565 and TX73_RS16570 and TX73_RS14130 and TX73_RS16585 and TX73_RS16560 and TX73_RS04720 and TX73_RS16485 and TX73_RS16525 and TX73_RS00190 and TX73_RS21310 and TX73_RS12540 and TX73_RS12740 and TX73_RS00195 and TX73_RS17370 and TX73_RS05355 and TX73_RS21415 and TX73_RS00200 and TX73_RS16540 and TX73_RS16520 and TX73_RS16465 and TX73_RS15715 and TX73_RS16550 and TX73_RS15850 and TX73_RS16490 and TX73_RS02355 and TX73_RS16555 and TX73_RS14820 and TX73_RS01490 and TX73_RS14900 and TX73_RS16505 and TX73_RS00810 and TX73_RS16605 and TX73_RS15835 and TX73_RS14510

191. Octodecanoyl-ACP:NADP+ oxidoreductase (A-specific), EC 1.3.1.0
   NADPH + H+ + trans-Octodec-2-enoyl-ACP => NADP + Octodecanoyl-ACP  (cytosol)
   Genes: TX73_RS09465

192. 4-methyl-trans-pent-2-enoyl-ACP:NADP+ oxidoreductase (A-specific), EC 1.3.1.0
   NADPH + H+ + 4-methyl-trans-pent-2-enoyl-ACP => NADP + 4-methyl-pentanoyl-ACP  (cytosol)
   Genes: TX73_RS09465

193. 4-methyl-pentanoyl-ACP:malonyl-[acyl-carrier-protein] C-acyltransferase (decarboxylating), EC 2.3.1.0
   Malonyl-acyl-carrierprotein- + 4-methyl-pentanoyl-ACP => CO2 + ACP + 6-methyl-3-oxo-heptanoyl-ACP  (cytosol)
   Genes: TX73_RS15670 and TX73_RS06615 and TX73_RS10295 and TX73_RS13995

194. 6-methyl-3-oxo-heptanoyl-ACP:NADP+ oxidoreductase, EC 1.1.1.0
   NADPH + H+ + 6-methyl-3-oxo-heptanoyl-ACP <=> NADP + 6-methyl-3-hydroxy-heptanoyl-ACP  (cytosol)
   Genes: TX73_RS16855 and TX73_RS08865 and TX73_RS23485 and TX73_RS14100 and TX73_RS15685 and TX73_RS23785 and TX73_RS17225 and TX73_RS18135 and TX73_RS18140 and TX73_RS20660

195. 12-methyl-trans-tridec-2-enoyl-ACP:NADP+ oxidoreductase (A-specific), EC 1.3.1.0
   NADPH + H+ + 12-methyl-trans-tridec-2-enoyl-ACP => NADP + 12-methyl-tridecanoyl-ACP  (cytosol)
   Genes: TX73_RS09465

196. 12-methyl-tridecanoyl-ACP:malonyl-[acyl-carrier-protein] C-acyltransferase (decarboxylating), EC 2.3.1.0
   Malonyl-acyl-carrierprotein- + 12-methyl-tridecanoyl-ACP => CO2 + ACP + 14-methyl-3-oxo-pentadecanoyl-ACP  (cytosol)
   Genes: TX73_RS15670 and TX73_RS06615 and TX73_RS10295 and TX73_RS13995

197. 14-methyl-3-oxo-pentadecanoyl-ACP:NADP+ oxidoreductase, EC 1.1.1.0
   NADPH + H+ + 14-methyl-3-oxo-pentadecanoyl-ACP <=> NADP + 14-methyl-3-hydroxy-pentadecanoyl-ACP  (cytosol)
   Genes: TX73_RS08865 and TX73_RS16855 and TX73_RS23485 and TX73_RS14100 and TX73_RS15685 and TX73_RS23785 and TX73_RS17225 and TX73_RS18135 and TX73_RS18140 and TX73_RS20660

198. Adenosine 3',5'-bisphosphate 3'-phosphohydrolase, EC 3.1.3.7
   H2O + Adenosine 3-5-bisphosphate => Phosphate + AMP  (cytosol)
   Genes: TX73_RS08290

199. FMNH2-dependent monooxygenase (butanesulfonate), EC 1.14.14.5
   O2 + FMNH2 + butanesulfonate => H2O + FMN + H+ + Sulfite + Butanal  (cytosol)
   Genes: TX73_RS13325

200. acyl-CoA dehydrogenase (decanoyl-CoA)
   NADH + H+ + (2E)-Decenoyl-CoA => NAD + Decanoyl-CoA  (cytosol)
   Genes: TX73_RS08725 and TX73_RS08730 and TX73_RS03370 and TX73_RS08720

201. 2-Acetolactate methylmutase, EC 5.4.99.3
   ALCTT <=> 2-Oxo-3-hydroxyisovalerate  (cytosol)
   Genes: TX73_RS10370

202. 3-Oxooctodecanoyl-ACP:malonyl-[acyl-carrier-protein] C-acyltransferase (decarboxylating), EC 2.3.1.0
   hexadecanoyl-acp + Malonyl-acyl-carrierprotein- => CO2 + ACP + 3-Oxooctodecanoyl-ACP  (cytosol)
   Genes: TX73_RS15670 and TX73_RS13995 and TX73_RS06615 and TX73_RS10295

203. 3-Hydroxyoctodecanoyl-ACP:NADP+ oxidoreductase, EC 1.1.1.0
   NADPH + H+ + 3-Oxooctodecanoyl-ACP <=> NADP + 3-Hydroxyoctodecanoyl-ACP  (cytosol)
   Genes: TX73_RS16855 and TX73_RS14100 and TX73_RS23485 and TX73_RS08865 and TX73_RS15685 and TX73_RS23785 and TX73_RS17225 and TX73_RS18135 and TX73_RS18140 and TX73_RS20660

204. isopentadecanoyl-lipoteichoic acid synthesis (n=24), linked, N-acetylglucosamine substituted, EC 2.7.8.-
   24 UDP-N-acetylglucosamine + Isopentadecanoyllipoteichoic acid (n=24), linked, unsubstituted <=> 24 UDP + Isopentadecanoyllipoteichoic acid (n=24), linked, N-acetyl-D-glucosamine  (cytosol)
   Genes: TX73_RS20325

205. rxn04132
   H2O + 5-Hydroxyisourate => CO2 + H+ + (R)-Allantoin  (cytosol)

206. D-mannose-6-phosphate aldose-ketose-isomerase, EC 5.3.1.8
   D-mannose-6-phosphate <=> D-fructose-6-phosphate  (cytosol)
   Genes: TX73_RS16945

207. D-glucose-6-phosphate aldose-ketose-isomerase, EC 5.3.1.9
   D-glucose-6-phosphate <=> D-fructose-6-phosphate  (cytosol)
   Genes: TX73_RS18565

208. isoheptadecanoyl-lipoteichoic acid synthesis (n=24), linked, N-acetylglucosamine substituted, EC 2.7.8.-
   24 UDP-N-acetylglucosamine + Isoheptadecanoyllipoteichoic acid (n=24), linked, unsubstituted <=> 24 UDP + Isoheptadecanoyllipoteichoic acid (n=24), linked, N-acetyl-D-glucosamine  (cytosol)
   Genes: TX73_RS20325

209. FACOAL140(ISO), EC 6.2.1.3
   ATP + CoA + fa1 => PPi + AMP + fa1coa  (cytosol)
   Genes: TX73_RS18675 and TX73_RS06980 and TX73_RS20610 and TX73_RS10935 and TX73_RS01140 and TX73_RS21760 and TX73_RS16830 and TX73_RS23480 and TX73_RS18970 and TX73_RS13865 and TX73_RS22550 and TX73_RS03830 and TX73_RS10915

210. beta-glucosidase (methyl-alpha-D-glucoside), EC 3.2.1.21
   H2O + alpha-Methyl-D-glucoside <=> D-Glucose + Methanol  (cytosol)
   Genes: TX73_RS08860

211. beta-glucosidase, EC 3.2.1.21
   H2O + beta-Methylglucoside <=> D-Glucose + Methanol  (cytosol)
   Genes: TX73_RS08860

212. 4-methyl-trans-pent-2-enoyl-ACP:NAD+ oxidoreductase (A-specific), EC 1.3.1.0
   NADH + H+ + 4-methyl-trans-pent-2-enoyl-ACP => NAD + 4-methyl-pentanoyl-ACP  (cytosol)
   Genes: TX73_RS06125 and TX73_RS23340 and TX73_RS02215

213. 12-methyl-trans-tridec-2-enoyl-ACP:NAD+ oxidoreductase (A-specific), EC 1.3.1.0
   NADH + H+ + 12-methyl-trans-tridec-2-enoyl-ACP => NAD + 12-methyl-tridecanoyl-ACP  (cytosol)
   Genes: TX73_RS06125 and TX73_RS23340 and TX73_RS02215

214. Glycerone phosphate phosphohydrolase (alkaline optimum), EC 3.1.3.1, 3.1.3.2
   H2O + Glycerone-phosphate => Phosphate + Glycerone  (cytosol)
   Genes: TX73_RS02030

215. glycerol-3-phosphate: acyl-coa acyltransferase (16:0), EC 2.3.1.15
   H+ + Glycerol-3-phosphate + Palmitoyl-CoA => CoA + 1-hexadecanoyl-sn-glycerol 3-phosphate  (cytosol)
   Genes: TX73_RS15905 and TX73_RS13990

216. palmitoyl-1-acylglycerol-3-phosphate O-acyltransferase, EC 2.3.1.51
   Palmitoyl-CoA + 1-hexadecanoyl-sn-glycerol 3-phosphate => CoA + 1,2-dihexadecanoyl-sn-glycerol 3-phosphate  (cytosol)
   Genes: TX73_RS24200 and TX73_RS22095

217. 4a-hydroxytetrahydrobiopterin hydro-lyase, EC 4.2.1.96
   4a-Hydroxytetrahydrobiopterin <=> H2O + Dihydrobiopterin  (cytosol)
   Genes: TX73_RS02095

218. FACOAL170(ISO), EC 6.2.1.3
   ATP + CoA + fa11 => PPi + AMP + fa11coa  (cytosol)
   Genes: TX73_RS18675 and TX73_RS03830 and TX73_RS06980 and TX73_RS01140 and TX73_RS10935 and TX73_RS21760 and TX73_RS16830 and TX73_RS22550 and TX73_RS13865 and TX73_RS23480 and TX73_RS18970 and TX73_RS20610 and TX73_RS10915

219. stearoyl-lipoteichoic acid synthesis (n=24), linked, N-acetylglucosamine substituted, EC 2.7.8.-
   24 UDP-N-acetylglucosamine + Stearoyllipoteichoic acid (n=24), linked, unsubstituted <=> 24 UDP + Stearoyllipoteichoic acid (n=24), linked, N-acetyl-D-glucosamine  (cytosol)
   Genes: TX73_RS20325

220. FACOAL150(ISO), EC 6.2.1.3
   ATP + CoA + fa3 => PPi + AMP + fa3coa  (cytosol)
   Genes: TX73_RS18675 and TX73_RS06980 and TX73_RS20610 and TX73_RS10935 and TX73_RS01140 and TX73_RS21760 and TX73_RS16830 and TX73_RS23480 and TX73_RS13865 and TX73_RS18970 and TX73_RS22550 and TX73_RS03830 and TX73_RS10915

221. Dihydrolipoamide:NAD+ oxidoreductase, EC 1.8.1.4
   NAD + Dihydrolipoamide <=> NADH + H+ + Lipoamide  (cytosol)
   Genes: TX73_RS00950 or TX73_RS14605

222. isohexadecanoyl-lipoteichoic acid synthesis (n=24), linked, N-acetylglucosamine substituted, EC 2.7.8.-
   24 UDP-N-acetylglucosamine + Isohexadecanoyllipoteichoic acid (n=24), linked, unsubstituted <=> 24 UDP + Isohexadecanoyllipoteichoic acid (n=24), linked, N-acetyl-D-glucosamine  (cytosol)
   Genes: TX73_RS20325

223. 8-methyl-trans-non-2-enoyl-ACP:NAD+ oxidoreductase (A-specific), EC 1.3.1.0
   NADH + H+ + 8-methyl-trans-non-2-enoyl-ACP => NAD + 8-methyl-nonanoyl-ACP  (cytosol)
   Genes: TX73_RS06125 and TX73_RS23340 and TX73_RS02215

224. 1,4-alpha-glucan-branching enzyme
   Phosphate + Glycogen <=> Glucose-1-phosphate + glycogen(n-1)  (cytosol)
   Genes: TX73_RS24170

225. acyl-CoA dehydrogenase (dodecanoyl-CoA)
   NADH + H+ + (2E)-Dodecenoyl-CoA => NAD + Lauroyl-CoA  (cytosol)
   Genes: TX73_RS08725 and TX73_RS08730 and TX73_RS03370 and TX73_RS08720

226. rxn04133
   H2O + 5-Hydroxyisourate => CO2 + H+ + Allantoin  (cytosol)

227. Nitrogen:(NAD) oxidoreductase (N2O-forming), EC 1.7.99.6
   NADH + H+ + Nitrous oxide => H2O + NAD + N2  (cytosol)
   Genes: TX73_RS10505

228. Acetamide amidohydrolase, EC 3.5.1.4
   H2O + Acetamide => NH3 + Acetate  (cytosol)
   Genes: TX73_RS03100 and TX73_RS17265 and TX73_RS12310

229. myristoyl-lipoteichoic acid synthesis (n=24), linked, N-acetylglucosamine substituted, EC 2.7.8.-
   24 UDP-N-acetylglucosamine + Myristoyllipoteichoic acid (n=24), linked, unsubstituted <=> 24 UDP + Myristoyllipoteichoic acid (n=24), linked, N-acetyl-D-glucosamine  (cytosol)
   Genes: TX73_RS20325

230. Cystathionine L-homocysteine-lyase (deaminating), EC 4.4.1.8
   H2O + Cystathionine => NH3 + Pyruvate + Homocysteine  (cytosol)
   Genes: TX73_RS13045

231. 2-Acetolactate pyruvate-lyase (carboxylating), EC 2.2.1.6
   TPP + ALCTT <=> Pyruvate + 2-Hydroxyethyl-ThPP  (cytosol)
   Genes: TX73_RS10350 and TX73_RS10355 and TX73_RS00555 and TX73_RS14095

232. (S)-2-Aceto-2-hydroxybutanoate pyruvate-lyase (carboxylating), EC 2.2.1.6
   2-Oxobutyrate + 2-Hydroxyethyl-ThPP <=> TPP + 2-Aceto-2-hydroxybutanoate  (cytosol)
   Genes: TX73_RS00555 and TX73_RS10350 and TX73_RS10355 and TX73_RS14095

233. trans-Octodec-2-enoyl-ACP:NAD+ oxidoreductase (A-specific), EC 1.3.1.0
   NADH + H+ + trans-Octodec-2-enoyl-ACP => NAD + Octodecanoyl-ACP  (cytosol)
   Genes: TX73_RS06125 and TX73_RS23340 and TX73_RS02215

234. 2-Methylpropanoyl-CoA:oxygen 2,3-oxidoreductase, EC 1.3.99.2
   O2 + 2 Isobutyryl-CoA => 2 H2O + 2 Methacrylyl-CoA  (cytosol)
   Genes: TX73_RS11755 and TX73_RS03815 and TX73_RS10890 and TX73_RS02490 and TX73_RS23265 and TX73_RS08220

235. isotetradecanoyl-lipoteichoic acid synthesis (n=24), linked, N-acetylglucosamine substituted, EC 2.7.8.-
   24 UDP-N-acetylglucosamine + Isotetradecanoyllipoteichoic acid (n=24), linked, unsubstituted <=> 24 UDP + Isotetradecanoyllipoteichoic acid (n=24), linked, N-acetyl-D-glucosamine  (cytosol)
   Genes: TX73_RS20325

236. rxn12008, EC 2.5.1.-
   Isopentenyldiphosphate + all-trans-Heptaprenyl diphosphate => PPi + H+ + Farnesylfarnesylgeraniol  (cytosol)

237. 4-hydroxy-benzyl-alcohol dehydrogenase
   NAD + 4-Hydroxy-benzylalcohol => NADH + H+ + p-Hydroxybenzaldehyde  (cytosol)

238. stearoyl-cardiolipin synthase
   2 Phosphatidylglycerol dioctadecanoyl => Glycerol + Stearoylcardiolipin (B. subtilis)  (cytosol)

239. menaquinone biosynthesis protein-related, EC 2.5.1.64, 4.1.1.71, 4.1.3.-
   2-Oxoglutarate + H+ + Isochorismate => CO2 + Pyruvate + SHCHC  (cytosol)

240. peptide-methionine:thioredoxin-disulfide S-oxidoreductase, EC 1.8.4.12
   H2O + trdox + Peptide-L-methionine <=> trdrd + Peptide-L-methionine (R)-S-oxide  (cytosol)
   Genes: TX73_RS20095 and TX73_RS20745

241. hydrogen peroxide reductase (thioredoxin), EC 1.11.1.-
   H2O2 + trdrd => 2 H2O + trdox  (cytosol)
   Genes: TX73_RS01930